747.973 (emmamglass/PATHGENN): Galactose metabolism
Organism: Pasteurella multocida
10 reactions and 8 genes.
The model file names no subsystems; reactions are grouped by the subsystem or pathway that their identifiers have in BiGG, VMH, KEGG or MetaCyc, so a group may be only a fragment of its pathway.
Identifiers like srd:SD10_20540 are KEGG genes, often of other species, which seem to stand in for this genome's matching genes.

1. 4-epimerase (rxn38829_c), EC 5.1.3.2
   UDP-glucose <=> UDP-galactose  (cytosol)
   Genes: pdag:4362423_00894 or srd:SD10_20540 or dfd:Desfe_0535

2. UDPglucose:alpha-D-galactose-1-phosphate uridylyltransferase (rxn00701_c), EC 2.7.7.12
   UDP-glucose + D-Galactose 1-phosphate <=> UDP-galactose + Glucose-1-phosphate  (cytosol)
   Genes: pdag:4362423_01216

3. Stachyose Fructohydrolase (rxn33560_c), EC 3.2.1.26
   Stachyose + H2O <=> Manninotriose + D-Fructose  (cytosol)
   Genes: pdag:4362423_01999 or kpj:N559_3834

4. Sucrose Alpha-Glucohydrolase (rxn33488_c), EC 3.2.1.10, 3.2.1.20, 3.2.1.26
   H2O + Sucrose <=> D-Fructose + ALPHA-D-GLUCOSE  (cytosol)
   Genes: pdag:4362423_01999 or kpj:N559_3834

5. Raffinose Fructohydrolase (rxn31954_c), EC 3.2.1.26
   Melitose + H2O <=> Melibiose + D-Fructose  (cytosol)
   Genes: pdag:4362423_01999 or kpj:N559_3834

6. CTP:D-Tagatose 6-phosphate 1-phosphotransferase (rxn32803_c), EC 2.7.1.11
   D-Tagatose 6-phosphate + CTP <=> D-Tagatose 1,6-biphosphate + H+ + CDP  (cytosol)
   Genes: pdag:4362423_00363

7. ITP:D-Tagatose 6-phosphate 1-phosphotransferase (rxn32571_c), EC 2.7.1.11
   ITP + D-Tagatose 6-phosphate <=> H+ + IDP + D-Tagatose 1,6-biphosphate  (cytosol)
   Genes: pdag:4362423_00363

8. UTP:D-Tagatose 6-phosphate 1-phosphotransferase (rxn32492_c), EC 2.7.1.11
   UTP + D-Tagatose 6-phosphate <=> UDP + H+ + D-Tagatose 1,6-biphosphate  (cytosol)
   Genes: pdag:4362423_00363

9. ATP:D-tagatose-6-phosphate 1-phosphotransferase (rxn33087_c), EC 2.7.1.11, 2.7.1.144, 2.7.1.56
   ATP + D-Tagatose 6-phosphate <=> ADP + H+ + D-Tagatose 1,6-biphosphate  (cytosol)
   Genes: pdag:4362423_00363

10. ATP:D-galactose 1-phosphotransferase (rxn34770_c), EC 2.7.1.6
   Galactose + ATP <=> D-Galactose 1-phosphate + ADP + H+  (cytosol)
   Genes: pdag:4362423_01215

Genes: pdag:4362423_00894, srd:SD10_20540, dfd:Desfe_0535, pdag:4362423_01999, kpj:N559_3834, pdag:4362423_00363, pdag:4362423_01215, pdag:4362423_01216